A KEGG organism pathway
Organism: Mucilaginibacter sp. PAMC 26640 (Prokaryotes > Bacteria > Bacteroidota > Mucilaginibacter)
Genes are placed on KEGG's reference pathway by orthology. The organism may not use every step.

## Reaction sequence 1
Step 1: Pyruvate => (S)-2-Acetolactate. (S)-2-Acetolactate + CO2 <=> 2 Pyruvate (R00226, EC 2.2.1.6). Catalysed by acetolactate synthase I/II/III large subunit: A0256_10330, A0256_16625; acetolactate synthase I/III small subunit: A0256_10325.
Step 2: (S)-2-Acetolactate <=> 3-Hydroxy-3-methyl-2-oxobutanoic acid (R05071, EC 1.1.1.86). Catalysed by ketol-acid reductoisomerase: A0256_10315.
Step 3: 3-Hydroxy-3-methyl-2-oxobutanoic acid => (R)-2,3-Dihydroxy-3-methylbutanoate. (R)-2,3-Dihydroxy-3-methylbutanoate + NADP+ <=> 3-Hydroxy-3-methyl-2-oxobutanoic acid + NADPH + H+ (R04440, EC 1.1.1.86). Catalysed by ketol-acid reductoisomerase: A0256_10315.
* Alternative to steps 2-3: (S)-2-Acetolactate => (R)-2,3-Dihydroxy-3-methylbutanoate. (R)-2,3-Dihydroxy-3-methylbutanoate + NADP+ <=> (S)-2-Acetolactate + NADPH + H+ (R04439, EC 1.1.1.86). Catalysed by ketol-acid reductoisomerase: A0256_10315.
Step 4: (R)-2,3-Dihydroxy-3-methylbutanoate => 3-Methyl-2-oxobutanoic acid. (R)-2,3-Dihydroxy-3-methylbutanoate <=> 3-Methyl-2-oxobutanoic acid + H2O (R04441, EC 4.2.1.9). Catalysed by dihydroxy-acid dehydratase: A0256_10335.
Step 5: 3-Methyl-2-oxobutanoic acid <=> L-Valine. L-Valine + 2-Oxoglutarate <=> 3-Methyl-2-oxobutanoic acid + L-Glutamate (R01214, EC 2.6.1.42). Catalysed by branched-chain amino acid aminotransferase: A0256_08130, A0256_21595.
Step 6: New starting compound: 2-Oxobutanoate => (S)-2-Aceto-2-hydroxybutanoate. Pyruvate + 2-Oxobutanoate <=> (S)-2-Aceto-2-hydroxybutanoate + CO2 (R08648, EC 2.2.1.6). Catalysed by acetolactate synthase I/II/III large subunit: A0256_10330, A0256_16625; acetolactate synthase I/III small subunit: A0256_10325.
Step 7: (S)-2-Aceto-2-hydroxybutanoate <=> (R)-3-Hydroxy-3-methyl-2-oxopentanoate (R05069, EC 1.1.1.86). Catalysed by ketol-acid reductoisomerase: A0256_10315.
Step 8: (R)-3-Hydroxy-3-methyl-2-oxopentanoate => (R)-2,3-Dihydroxy-3-methylpentanoate. (R)-2,3-Dihydroxy-3-methylpentanoate + NADP+ <=> (R)-3-Hydroxy-3-methyl-2-oxopentanoate + NADPH + H+ (R05068, EC 1.1.1.86). Catalysed by ketol-acid reductoisomerase: A0256_10315.
Step 9: (R)-2,3-Dihydroxy-3-methylpentanoate => (S)-3-Methyl-2-oxopentanoic acid. (R)-2,3-Dihydroxy-3-methylpentanoate <=> (S)-3-Methyl-2-oxopentanoic acid + H2O (R05070, EC 4.2.1.9). Catalysed by dihydroxy-acid dehydratase: A0256_10335.
Step 10: (S)-3-Methyl-2-oxopentanoic acid <=> L-Isoleucine. L-Isoleucine + 2-Oxoglutarate <=> (S)-3-Methyl-2-oxopentanoic acid + L-Glutamate (R02199, EC 2.6.1.42). Catalysed by branched-chain amino acid aminotransferase: A0256_08130, A0256_21595.

## Reaction sequence 2
Step 1: 5-Phospho-alpha-D-ribose 1-diphosphate => 1-(5-Phospho-D-ribosyl)-ATP. 1-(5-Phospho-D-ribosyl)-ATP + Diphosphate <=> ATP + 5-Phospho-alpha-D-ribose 1-diphosphate (R01071, EC 2.4.2.17). Catalysed by ATP phosphoribosyltransferase: A0256_12405.
Step 2: 1-(5-Phospho-D-ribosyl)-ATP => Phosphoribosyl-AMP. 1-(5-Phospho-D-ribosyl)-ATP + H2O <=> Phosphoribosyl-AMP + Diphosphate (R04035, EC 3.6.1.31). Catalysed by phosphoribosyl-AMP cyclohydrolase / phosphoribosyl-ATP pyrophosphohydrolase: A0256_12370.
Step 3: Phosphoribosyl-AMP => 5-(5-Phospho-D-ribosylaminoformimino)-1-(5-phosphoribosyl)-imidazole-4-carboxamide. Phosphoribosyl-AMP + H2O <=> 5-(5-Phospho-D-ribosylaminoformimino)-1-(5-phosphoribosyl)-imidazole-4-carboxamide (R04037, EC 3.5.4.19). Catalysed by phosphoribosyl-AMP cyclohydrolase / phosphoribosyl-ATP pyrophosphohydrolase: A0256_12370.
Step 4: 5-(5-Phospho-D-ribosylaminoformimino)-1-(5-phosphoribosyl)-imidazole-4-carboxamide <=> N-(5'-Phospho-D-1'-ribulosylformimino)-5-amino-1-(5''-phospho-D-ribosyl)-4-imidazolecarboxamide (R04640, EC 5.3.1.16). Catalysed by phosphoribosylformimino-5-aminoimidazole carboxamide ribotide isomerase: A0256_12380.
Step 5: N-(5'-Phospho-D-1'-ribulosylformimino)-5-amino-1-(5''-phospho-D-ribosyl)-4-imidazolecarboxamide => D-erythro-1-(Imidazol-4-yl)glycerol 3-phosphate. N-(5'-Phospho-D-1'-ribulosylformimino)-5-amino-1-(5''-phospho-D-ribosyl)-4-imidazolecarboxamide + L-Glutamine <=> D-erythro-1-(Imidazol-4-yl)glycerol 3-phosphate + 1-(5'-Phosphoribosyl)-5-amino-4-imidazolecarboxamide + L-Glutamate (R04558, EC 4.3.2.10). Catalysed by imidazole glycerol-phosphate synthase subunit HisF: A0256_12375; imidazole glycerol-phosphate synthase subunit HisH: A0256_12385.
Step 6: D-erythro-1-(Imidazol-4-yl)glycerol 3-phosphate => 3-(Imidazol-4-yl)-2-oxopropyl phosphate. D-erythro-1-(Imidazol-4-yl)glycerol 3-phosphate <=> 3-(Imidazol-4-yl)-2-oxopropyl phosphate + H2O (R03457, EC 4.2.1.19). Catalysed by imidazoleglycerol-phosphate dehydratase / histidinol-phosphatase: A0256_12390.
Step 7: 3-(Imidazol-4-yl)-2-oxopropyl phosphate => L-Histidinol phosphate. L-Histidinol phosphate + 2-Oxoglutarate <=> 3-(Imidazol-4-yl)-2-oxopropyl phosphate + L-Glutamate (R03243, EC 2.6.1.9). Catalysed by histidinol-phosphate aminotransferase: A0256_12395, A0256_14795.
Step 8: L-Histidinol phosphate => L-Histidinol. L-Histidinol phosphate + H2O <=> L-Histidinol + Orthophosphate (R03013, EC 3.1.3.15). Catalysed by imidazoleglycerol-phosphate dehydratase / histidinol-phosphatase: A0256_12390.
Step 9: L-Histidinol => L-Histidinal. L-Histidinol + NAD+ <=> L-Histidinal + NADH + H+ (R03012, EC 1.1.1.23). Catalysed by histidinol dehydrogenase: A0256_12400.
Step 10: L-Histidinal => L-Histidine. L-Histidinal + H2O + NAD+ <=> L-Histidine + NADH + H+ (R01163, EC 1.1.1.23). Catalysed by histidinol dehydrogenase: A0256_12400.

## Reaction sequence 3
Step 1: Chorismate => Anthranilate. Chorismate + Ammonia <=> Anthranilate + Pyruvate + H2O (R00985, EC 4.1.3.27). Catalysed by anthranilate synthase component I: A0256_04745; anthranilate synthase component II: A0256_04740. Alternatively: Chorismate + L-Glutamine <=> Anthranilate + Pyruvate + L-Glutamate (R00986, EC 4.1.3.27). Catalysed by anthranilate synthase component I: A0256_04745; anthranilate synthase component II: A0256_04740.
Step 2: Anthranilate => N-(5-Phospho-D-ribosyl)anthranilate. N-(5-Phospho-D-ribosyl)anthranilate + Diphosphate <=> Anthranilate + 5-Phospho-alpha-D-ribose 1-diphosphate (R01073, EC 2.4.2.18). Catalysed by anthranilate phosphoribosyltransferase: A0256_18495.
Step 3: N-(5-Phospho-D-ribosyl)anthranilate <=> 1-(2-Carboxyphenylamino)-1-deoxy-D-ribulose 5-phosphate (R03509, EC 5.3.1.24). Catalysed by phosphoribosylanthranilate isomerase: A0256_18490.
Step 4: 1-(2-Carboxyphenylamino)-1-deoxy-D-ribulose 5-phosphate => Indoleglycerol phosphate. 1-(2-Carboxyphenylamino)-1-deoxy-D-ribulose 5-phosphate <=> Indoleglycerol phosphate + CO2 + H2O (R03508, EC 4.1.1.48). Catalysed by indole-3-glycerol phosphate synthase: A0256_04735.
Step 5: Indoleglycerol phosphate => L-Tryptophan. L-Serine + Indoleglycerol phosphate <=> L-Tryptophan + D-Glyceraldehyde 3-phosphate + H2O (R02722, EC 4.2.1.20). Catalysed by tryptophan synthase alpha chain: A0256_18780; tryptophan synthase beta chain: A0256_18485.

## Reaction sequence 4
Step 1: Glycerone phosphate <=> D-Glyceraldehyde 3-phosphate. D-Glyceraldehyde 3-phosphate <=> Glycerone phosphate (R01015, EC 5.3.1.1). Catalysed by triosephosphate isomerase (TIM): A0256_16330.
Step 2: D-Glyceraldehyde 3-phosphate <=> 3-Phospho-D-glyceroyl phosphate. D-Glyceraldehyde 3-phosphate + Orthophosphate + NAD+ <=> 3-Phospho-D-glyceroyl phosphate + NADH + H+ (R01061, EC 1.2.1.12). Catalysed by glyceraldehyde 3-phosphate dehydrogenase (phosphorylating): A0256_10630, A0256_20950.
Step 3: 3-Phospho-D-glyceroyl phosphate <=> 3-Phospho-D-glycerate. ATP + 3-Phospho-D-glycerate <=> ADP + 3-Phospho-D-glyceroyl phosphate (R01512, EC 2.7.2.3). Catalysed by phosphoglycerate kinase: pgk (A0256_10640).
Step 4: 3-Phospho-D-glycerate <=> 2-Phospho-D-glycerate. 2-Phospho-D-glycerate <=> 3-Phospho-D-glycerate (R01518, EC 5.4.2.11, 5.4.2.12). Catalysed by 2,3-bisphosphoglycerate-dependent phosphoglycerate mutase: gpmA (A0256_18895); 2,3-bisphosphoglycerate-independent phosphoglycerate mutase: A0256_21740.
Step 5: 2-Phospho-D-glycerate <=> Phosphoenolpyruvate. 2-Phospho-D-glycerate <=> Phosphoenolpyruvate + H2O (R00658, EC 4.2.1.11). Catalysed by enolase 1/2/3: eno (A0256_24130).
Step 6: Phosphoenolpyruvate => Pyruvate. ATP + Pyruvate <=> ADP + Phosphoenolpyruvate (R00200, EC 2.7.1.40). Catalysed by pyruvate kinase: A0256_02825.

## Reaction sequence 5
Step 1: L-Aspartate => 4-Phospho-L-aspartate. ATP + L-Aspartate <=> ADP + 4-Phospho-L-aspartate (R00480, EC 2.7.2.4). Catalysed by aspartate kinase: A0256_12730, A0256_17140, A0256_19175; bifunctional aspartokinase / homoserine dehydrogenase 1: A0256_06020.
Step 2: 4-Phospho-L-aspartate => L-Aspartate 4-semialdehyde. L-Aspartate 4-semialdehyde + Orthophosphate + NADP+ <=> 4-Phospho-L-aspartate + NADPH + H+ (R02291, EC 1.2.1.11). Catalysed by aspartate-semialdehyde dehydrogenase: A0256_02195.
Step 3: L-Aspartate 4-semialdehyde => L-Homoserine. L-Homoserine + NAD+ <=> L-Aspartate 4-semialdehyde + NADH + H+ (R01773, EC 1.1.1.3). Catalysed by homoserine dehydrogenase: A0256_19240; bifunctional aspartokinase / homoserine dehydrogenase 1: A0256_06020. Alternatively: L-Homoserine + NADP+ <=> L-Aspartate 4-semialdehyde + NADPH + H+ (R01775, EC 1.1.1.3). Catalysed by homoserine dehydrogenase: A0256_19240; bifunctional aspartokinase / homoserine dehydrogenase 1: A0256_06020.
Step 4: L-Homoserine => O-Phospho-L-homoserine. ATP + L-Homoserine <=> ADP + O-Phospho-L-homoserine (R01771, EC 2.7.1.39). Catalysed by homoserine kinase: A0256_06015.
Step 5: O-Phospho-L-homoserine => L-Threonine. O-Phospho-L-homoserine + H2O <=> L-Threonine + Orthophosphate (R01466, EC 4.2.3.1). Catalysed by threonine synthase: A0256_06010.

## Reaction sequence 6
Step 1: L-Glutamate => N-Acetyl-L-glutamate. Acetyl-CoA + L-Glutamate <=> CoA + N-Acetyl-L-glutamate (R00259, EC 2.3.1.1). Catalysed by amino-acid N-acetyltransferase: A0256_17880.
Step 2: N-Acetyl-L-glutamate => N-Acetyl-L-glutamate 5-phosphate. ATP + N-Acetyl-L-glutamate <=> ADP + N-Acetyl-L-glutamate 5-phosphate (R02649, EC 2.7.2.8). Catalysed by acetylglutamate kinase: A0256_15715.
Step 3: N-Acetyl-L-glutamate 5-phosphate => N-Acetyl-L-glutamate 5-semialdehyde. N-Acetyl-L-glutamate 5-semialdehyde + Orthophosphate + NADP+ <=> N-Acetyl-L-glutamate 5-phosphate + NADPH + H+ (R03443, EC 1.2.1.38). Catalysed by N-acetyl-gamma-glutamyl-phosphate reductase: A0256_19410.
Step 4: N-Acetyl-L-glutamate 5-semialdehyde => N-Acetylornithine. N-Acetylornithine + 2-Oxoglutarate <=> N-Acetyl-L-glutamate 5-semialdehyde + L-Glutamate (R02283, EC 2.6.1.11). Catalysed by acetylornithine/N-succinyldiaminopimelate aminotransferase: A0256_19415.
Step 5: N-Acetylornithine => L-Ornithine. N-Acetylornithine + H2O <=> Acetate + L-Ornithine (R00669, EC 3.5.1.16). Catalysed by acetylornithine deacetylase: A0256_21300.

## Reaction sequence 7
Step 1: D-Fructose 6-phosphate + D-Glyceraldehyde 3-phosphate <=> D-Erythrose 4-phosphate + D-Xylulose 5-phosphate (R01067, EC 2.2.1.1). Catalysed by transketolase: A0256_04650, A0256_06360, A0256_06365.
Step 2: D-Erythrose 4-phosphate + D-Fructose 6-phosphate <=> Sedoheptulose 7-phosphate + D-Glyceraldehyde 3-phosphate. Sedoheptulose 7-phosphate + D-Glyceraldehyde 3-phosphate <=> D-Erythrose 4-phosphate + D-Fructose 6-phosphate (R08575, EC 2.2.1.2). Catalysed by transaldolase: A0256_04660.
Step 3: Sedoheptulose 7-phosphate + D-Glyceraldehyde 3-phosphate <=> D-Ribose 5-phosphate + D-Xylulose 5-phosphate (R01641, EC 2.2.1.1). Catalysed by transketolase: A0256_04650, A0256_06360, A0256_06365.
Step 4: D-Xylulose 5-phosphate <=> D-Ribulose 5-phosphate. D-Ribulose 5-phosphate <=> D-Xylulose 5-phosphate (R01529, EC 5.1.3.1). Catalysed by ribulose-phosphate 3-epimerase: A0256_17190.
Step 5: D-Ribulose 5-phosphate <=> D-Ribose 5-phosphate. D-Ribose 5-phosphate <=> D-Ribulose 5-phosphate (R01056, EC 5.3.1.6). Catalysed by ribose 5-phosphate isomerase A: A0256_04655, A0256_15525; ribose 5-phosphate isomerase B: A0256_06180.

## Reaction sequence 8
Step 1: D-Ribulose 5-phosphate + Formaldehyde <=> D-arabino-Hex-3-ulose 6-phosphate (R05338, EC 4.1.2.43). Catalysed by 3-hexulose-6-phosphate synthase: A0256_03165.
Step 2: D-arabino-Hex-3-ulose 6-phosphate <=> D-Fructose 6-phosphate (R05339, EC 5.3.1.27). Catalysed by 6-phospho-3-hexuloisomerase: A0256_03170.
Step 3: D-Fructose 6-phosphate <=> D-Fructose 1,6-bisphosphate. ATP + D-Fructose 6-phosphate <=> ADP + D-Fructose 1,6-bisphosphate (R00756, EC 2.7.1.11). Catalysed by 6-phosphofructokinase 1: A0256_06520, A0256_20940.
Step 4: D-Fructose 1,6-bisphosphate <=> D-Glyceraldehyde 3-phosphate. D-Fructose 1,6-bisphosphate <=> Glycerone phosphate + D-Glyceraldehyde 3-phosphate (R01068, EC 4.1.2.13). Catalysed by fructose-bisphosphate aldolase, class I: A0256_19465; fructose-bisphosphate aldolase, class II: A0256_11820.

## Reaction sequence 9
Step 1: Oxaloacetate + Acetyl-CoA => Citrate. Citrate + CoA <=> Acetyl-CoA + H2O + Oxaloacetate (R00351, EC 2.3.3.1). Catalysed by citrate synthase: gltA (A0256_12160).
Step 2: Citrate => Isocitrate. Citrate <=> cis-Aconitate + H2O (R01325, EC 4.2.1.3). Catalysed by aconitate hydratase A / 2-methylisocitrate dehydratase: A0256_08515. Then: Isocitrate <=> cis-Aconitate + H2O (R01900, EC 4.2.1.3). Catalysed by aconitate hydratase A / 2-methylisocitrate dehydratase: A0256_08515. Alternatively: Citrate <=> Isocitrate (R01324, EC 4.2.1.3). Catalysed by aconitate hydratase A / 2-methylisocitrate dehydratase: A0256_08515.
Step 3: Isocitrate => 2-Oxoglutarate. Isocitrate + NADP+ <=> Oxalosuccinate + NADPH + H+ (R01899, EC 1.1.1.42). Catalysed by isocitrate dehydrogenase: A0256_15700, A0256_23505. Then: Oxalosuccinate <=> 2-Oxoglutarate + CO2 (R00268, EC 1.1.1.42). Catalysed by isocitrate dehydrogenase: A0256_15700, A0256_23505. Alternatively: Isocitrate + NADP+ <=> 2-Oxoglutarate + CO2 + NADPH + H+ (R00267, EC 1.1.1.42). Catalysed by isocitrate dehydrogenase: A0256_15700, A0256_23505.

## Reaction sequence 10
Step 1: L-Glutamate => L-Glutamyl 5-phosphate. ATP + L-Glutamate <=> ADP + L-Glutamyl 5-phosphate (R00239, EC 2.7.2.11). Catalysed by glutamate 5-kinase: A0256_15285.
Step 2: L-Glutamyl 5-phosphate => L-Glutamate 5-semialdehyde. L-Glutamate 5-semialdehyde + Orthophosphate + NADP+ <=> L-Glutamyl 5-phosphate + NADPH + H+ (R03313, EC 1.2.1.41). Catalysed by glutamate-5-semialdehyde dehydrogenase: A0256_15280.
Step 3: L-Glutamate 5-semialdehyde => (S)-1-Pyrroline-5-carboxylate. L-Glutamate 5-semialdehyde <=> (S)-1-Pyrroline-5-carboxylate + H2O (R03314). Non-enzymatic.
Step 4: (S)-1-Pyrroline-5-carboxylate => L-Proline. L-Proline + NADP+ <=> (S)-1-Pyrroline-5-carboxylate + NADPH + H+ (R01251, EC 1.5.1.2). Catalysed by pyrroline-5-carboxylate reductase: A0256_15710.

## Reaction sequence 11
Step 1: L-Serine + L-Homocysteine => L-Cystathionine. L-Serine + L-Homocysteine <=> L-Cystathionine + H2O (R01290, EC 4.2.1.22). Catalysed by cystathionine beta-synthase: A0256_12210.
Step 2: L-Cystathionine => L-Cysteine. L-Cystathionine + H2O <=> L-Cysteine + Ammonia + 2-Oxobutanoate (R01001, EC 4.4.1.1). Catalysed by cystathionine gamma-lyase: A0256_13815.

## Reaction sequence 12 (genes listed for only part of it)
Step 1: L-Aspartate => 4-Phospho-L-aspartate. Reaction R00480 (A0256_12730, A0256_17140, A0256_19175, A0256_06020), as in step 1 of reaction sequence 5.
Step 2: 4-Phospho-L-aspartate => L-Aspartate 4-semialdehyde. Reaction R02291 (A0256_02195), as in step 2 of reaction sequence 5.
Step 3: L-Aspartate 4-semialdehyde => (2S,4S)-4-Hydroxy-2,3,4,5-tetrahydrodipicolinate. L-Aspartate 4-semialdehyde + Pyruvate <=> (2S,4S)-4-Hydroxy-2,3,4,5-tetrahydrodipicolinate + H2O (R10147, EC 4.3.3.7). Catalysed by 4-hydroxy-tetrahydrodipicolinate synthase: A0256_10750.
Step 4: (2S,4S)-4-Hydroxy-2,3,4,5-tetrahydrodipicolinate => 2,3,4,5-Tetrahydrodipicolinate. 2,3,4,5-Tetrahydrodipicolinate + NAD+ + H2O <=> (2S,4S)-4-Hydroxy-2,3,4,5-tetrahydrodipicolinate + NADH + H+ (R04198, EC 1.17.1.8). Catalysed by 4-hydroxy-tetrahydrodipicolinate reductase: A0256_07875. Alternatively: 2,3,4,5-Tetrahydrodipicolinate + NADP+ + H2O <=> (2S,4S)-4-Hydroxy-2,3,4,5-tetrahydrodipicolinate + NADPH + H+ (R04199, EC 1.17.1.8). Catalysed by 4-hydroxy-tetrahydrodipicolinate reductase: A0256_07875.
Step 5: 2,3,4,5-Tetrahydrodipicolinate => N-Succinyl-2-L-amino-6-oxoheptanedioate. Succinyl-CoA + 2,3,4,5-Tetrahydrodipicolinate + H2O <=> CoA + N-Succinyl-2-L-amino-6-oxoheptanedioate (R04365, EC 2.3.1.117). Catalysed by 2,3,4,5-tetrahydropyridine-2,6-dicarboxylate N-succinyltransferase: A0256_10120.
Step 6: N-Succinyl-2-L-amino-6-oxoheptanedioate => N-Succinyl-LL-2,6-diaminoheptanedioate. N-Succinyl-LL-2,6-diaminoheptanedioate + 2-Oxoglutarate <=> N-Succinyl-2-L-amino-6-oxoheptanedioate + L-Glutamate (R04475, EC 2.6.1.17). Catalysed by acetylornithine/N-succinyldiaminopimelate aminotransferase: A0256_19415.
Step 7: N-Succinyl-LL-2,6-diaminoheptanedioate => LL-2,6-Diaminoheptanedioate. Reaction R02734. No gene is listed for this step.
Step 8: LL-2,6-Diaminoheptanedioate <=> meso-2,6-Diaminoheptanedioate (R02735, EC 5.1.1.7). Catalysed by diaminopimelate epimerase: A0256_05505.
Step 9: meso-2,6-Diaminoheptanedioate => L-Lysine. meso-2,6-Diaminoheptanedioate <=> L-Lysine + CO2 (R00451, EC 4.1.1.20). Catalysed by diaminopimelate decarboxylase: A0256_12735, A0256_20440.

## Reaction sequence 13 (genes listed for only part of it)
Step 1: L-Aspartate => 4-Phospho-L-aspartate. Reaction R00480 (A0256_12730, A0256_17140, A0256_19175, A0256_06020), as in step 1 of reaction sequence 5.
Step 2: 4-Phospho-L-aspartate => L-Aspartate 4-semialdehyde. Reaction R02291 (A0256_02195), as in step 2 of reaction sequence 5.
Step 3: L-Aspartate 4-semialdehyde => L-Homoserine. Reaction R01773 (A0256_19240, A0256_06020), as in step 3 of reaction sequence 5. Alternatively: Reaction R01775 (A0256_19240, A0256_06020), as in step 3 of reaction sequence 5.
Step 4: L-Homoserine => O-Succinyl-L-homoserine. Succinyl-CoA + L-Homoserine <=> CoA + O-Succinyl-L-homoserine (R01777, EC 2.3.1.46). Catalysed by homoserine O-acetyltransferase/O-succinyltransferase: A0256_19235.
Step 5: O-Succinyl-L-homoserine => L-Cystathionine. O-Succinyl-L-homoserine + L-Cysteine <=> L-Cystathionine + Succinate (R03260, EC 2.5.1.48). Catalysed by cystathionine gamma-synthase: A0256_19225.
Step 6: From the product of step 3: L-Homoserine => O-Phospho-L-homoserine. Reaction R01771 (A0256_06015), as in step 4 of reaction sequence 5.
Step 7: O-Phospho-L-homoserine => L-Cystathionine. Reaction R13363. No gene is listed for this step.
Step 8: L-Cystathionine => L-Homocysteine. Reaction R01286. No gene is listed for this step.
Step 9: L-Homocysteine => L-Methionine. 5-Methyltetrahydrofolate + L-Homocysteine <=> Tetrahydrofolate + L-Methionine (R00946, EC 2.1.1.13). Catalysed by 5-methyltetrahydrofolate--homocysteine methyltransferase: A0256_08020. Alternatively: 5-Methyltetrahydropteroyltri-L-glutamate + L-Homocysteine <=> Tetrahydropteroyltri-L-glutamate + L-Methionine (R04405, EC 2.1.1.14). Catalysed by 5-methyltetrahydropteroyltriglutamate--homocysteine methyltransferase: A0256_10830.

## Reaction sequence 14 (genes listed for only part of it)
Step 1: L-Glutamate => N-Acetyl-L-glutamate. Reaction R00259 (A0256_17880), as in step 1 of reaction sequence 6.
Step 2: N-Acetyl-L-glutamate => N-Acetyl-L-glutamate 5-phosphate. Reaction R02649 (A0256_15715), as in step 2 of reaction sequence 6.
Step 3: N-Acetyl-L-glutamate 5-phosphate => N-Acetyl-L-glutamate 5-semialdehyde. Reaction R03443 (A0256_19410), as in step 3 of reaction sequence 6.
Step 4: N-Acetyl-L-glutamate 5-semialdehyde => N-Acetylornithine. Reaction R02283 (A0256_19415), as in step 4 of reaction sequence 6.
Step 5: N-Acetylornithine + Carbamoyl phosphate => N-Acetyl-L-citrulline. Reaction R07245. No gene is listed for this step.
Step 6: N-Acetyl-L-citrulline => L-Citrulline. N-Acetyl-L-citrulline + H2O <=> Acetate + L-Citrulline (R09107, EC 3.5.1.16). Catalysed by acetylornithine deacetylase: A0256_21300.
Step 7: L-Citrulline + L-Aspartate => N-(L-Arginino)succinate. ATP + L-Citrulline + L-Aspartate <=> AMP + Diphosphate + N-(L-Arginino)succinate (R01954, EC 6.3.4.5). Catalysed by argininosuccinate synthase: A0256_19400.
Step 8: N-(L-Arginino)succinate => L-Arginine + Fumarate. N-(L-Arginino)succinate <=> Fumarate + L-Arginine (R01086, EC 4.3.2.1). Catalysed by argininosuccinate lyase: A0256_21290.

## Reaction sequence 15 (genes listed for only part of it)
Step 1: Phosphoenolpyruvate + D-Erythrose 4-phosphate => 2-Dehydro-3-deoxy-D-arabino-heptonate 7-phosphate. Reaction R01826. No gene is listed for this step.
Step 2: 2-Dehydro-3-deoxy-D-arabino-heptonate 7-phosphate => 3-Dehydroquinate. 2-Dehydro-3-deoxy-D-arabino-heptonate 7-phosphate <=> 3-Dehydroquinate + Orthophosphate (R03083, EC 4.2.3.4). Catalysed by 3-dehydroquinate synthase: A0256_16905, aroB (A0256_19685).
Step 3: 3-Dehydroquinate => 3-Dehydroshikimate. 3-Dehydroquinate <=> 3-Dehydroshikimate + H2O (R03084, EC 4.2.1.10). Catalysed by 3-dehydroquinate dehydratase II: A0256_17430.
Step 4: 3-Dehydroshikimate => Shikimate. Reaction R02413. No gene is listed for this step.
Step 5: Shikimate => Shikimate 3-phosphate. ATP + Shikimate <=> ADP + Shikimate 3-phosphate (R02412, EC 2.7.1.71). Catalysed by shikimate kinase: A0256_02155.
Step 6: Shikimate 3-phosphate => 5-O-(1-Carboxyvinyl)-3-phosphoshikimate. Phosphoenolpyruvate + Shikimate 3-phosphate <=> Orthophosphate + 5-O-(1-Carboxyvinyl)-3-phosphoshikimate (R03460, EC 2.5.1.19). Catalysed by 3-phosphoshikimate 1-carboxyvinyltransferase: A0256_16885.
Step 7: 5-O-(1-Carboxyvinyl)-3-phosphoshikimate => Chorismate. 5-O-(1-Carboxyvinyl)-3-phosphoshikimate <=> Chorismate + Orthophosphate (R01714, EC 4.2.3.5). Catalysed by chorismate synthase: A0256_16880.

## Reaction sequence 16
Step 1: Chorismate <=> Prephenate (R01715, EC 5.4.99.5). Catalysed by chorismate mutase: A0256_16890.
Step 2: Prephenate => 3-(4-Hydroxyphenyl)pyruvate. Prephenate + NADP+ <=> 3-(4-Hydroxyphenyl)pyruvate + CO2 + NADPH + H+ (R01730, EC 1.3.1.13). Catalysed by prephenate dehydrogenase (NADP+): A0256_09280.
Step 3: 3-(4-Hydroxyphenyl)pyruvate => L-Tyrosine. L-Tyrosine + 2-Oxoglutarate <=> 3-(4-Hydroxyphenyl)pyruvate + L-Glutamate (R00734, EC 2.6.1.1, 2.6.1.9). Catalysed by aspartate aminotransferase: A0256_02915, A0256_15025, A0256_19470; histidinol-phosphate aminotransferase: A0256_12395, A0256_14795.

## Reaction sequence 17 (genes listed for only part of it)
Step 1: Pyruvate => (R)-2-Methylmalate. Reaction R07399. No gene is listed for this step.
Step 2: (R)-2-Methylmalate => 2-Methylmaleate. (R)-2-Methylmalate <=> 2-Methylmaleate + H2O (R03896, EC 4.2.1.35). Catalysed by 3-isopropylmalate/(R)-2-methylmalate dehydratase large subunit: A0256_10310; 3-isopropylmalate/(R)-2-methylmalate dehydratase small subunit: A0256_10305.
Step 3: 2-Methylmaleate => D-erythro-3-Methylmalate. 2-Methylmaleate + H2O <=> D-erythro-3-Methylmalate (R03898, EC 4.2.1.35). Catalysed by 3-isopropylmalate/(R)-2-methylmalate dehydratase large subunit: A0256_10310; 3-isopropylmalate/(R)-2-methylmalate dehydratase small subunit: A0256_10305.
Step 4: D-erythro-3-Methylmalate => 2-Oxobutanoate. 2-Oxobutanoate + CO2 + NADH + H+ <=> D-erythro-3-Methylmalate + NAD+ (R00994, EC 1.1.1.85). Catalysed by 3-isopropylmalate dehydrogenase: A0256_10295.

## Reaction sequence 18 (genes listed for only part of it)
Step 1: 3-Phospho-D-glycerate <=> 3-Phosphonooxypyruvate. 3-Phospho-D-glycerate + NAD+ <=> 3-Phosphonooxypyruvate + NADH + H+ (R01513, EC 1.1.1.95). Catalysed by D-3-phosphoglycerate dehydrogenase / 2-oxoglutarate reductase: A0256_06120, A0256_08155, A0256_17200.
Step 2: 3-Phosphonooxypyruvate <=> O-Phospho-L-serine. O-Phospho-L-serine + 2-Oxoglutarate <=> 3-Phosphonooxypyruvate + L-Glutamate (R04173, EC 2.6.1.52). Catalysed by phosphoserine aminotransferase: A0256_17195.
Step 3: O-Phospho-L-serine => L-Serine. Reaction R00582. No gene is listed for this step.

## Further reactions
* L-Threonine => 2-Oxobutanoate. L-Threonine <=> 2-Oxobutanoate + Ammonia (R00996, EC 4.3.1.19). Catalysed by threonine dehydratase: A0256_10280.
* L-Methionine => S-Adenosyl-L-methionine. Orthophosphate + Diphosphate + S-Adenosyl-L-methionine <=> ATP + L-Methionine + H2O (R00177, EC 2.5.1.6). Catalysed by S-adenosylmethionine synthetase: A0256_06720.
* Phenylpyruvate => L-Phenylalanine. L-Phenylalanine + 2-Oxoglutarate <=> Phenylpyruvate + L-Glutamate (R00694, EC 2.6.1.1, 2.6.1.9). Catalysed by aspartate aminotransferase: A0256_02915, A0256_15025, A0256_19470; histidinol-phosphate aminotransferase: A0256_12395, A0256_14795.
* L-Serine => O-Acetyl-L-serine. L-Serine + Acetyl-CoA <=> O-Acetyl-L-serine + CoA (R00586, EC 2.3.1.30). Catalysed by serine O-acetyltransferase: A0256_03865.
* D-Ribose 5-phosphate => 5-Phospho-alpha-D-ribose 1-diphosphate. ATP + D-Ribose 5-phosphate <=> AMP + 5-Phospho-alpha-D-ribose 1-diphosphate (R01049, EC 2.7.6.1). Catalysed by ribose-phosphate pyrophosphokinase: A0256_09890, A0256_22625.
* alpha-Isopropylmalate => (2R,3S)-3-Isopropylmalate. (2R,3S)-3-Isopropylmalate <=> alpha-Isopropylmalate (R10170, EC 4.2.1.33). Catalysed by 3-isopropylmalate/(R)-2-methylmalate dehydratase large subunit: A0256_10310; 3-isopropylmalate/(R)-2-methylmalate dehydratase small subunit: A0256_10305.
* (2R,3S)-3-Isopropylmalate => 4-Methyl-2-oxopentanoate. (2R,3S)-3-Isopropylmalate + NAD+ <=> 4-Methyl-2-oxopentanoate + CO2 + NADH + H+ (R10052, EC 1.1.1.85). Catalysed by 3-isopropylmalate dehydrogenase: A0256_10295.
* L-Aspartate <=> Oxaloacetate. L-Aspartate + 2-Oxoglutarate <=> Oxaloacetate + L-Glutamate (R00355, EC 2.6.1.1). Catalysed by aspartate aminotransferase: A0256_02915, A0256_15025, A0256_19470.
* L-Aspartate => L-Asparagine. ATP + L-Aspartate + L-Glutamine + H2O <=> AMP + Diphosphate + L-Asparagine + L-Glutamate (R00578, EC 6.3.5.4). Catalysed by asparagine synthase (glutamine-hydrolysing): A0256_10600.
* L-Glutamate => L-Glutamine. ATP + L-Glutamate + Ammonia <=> ADP + Orthophosphate + L-Glutamine (R00253, EC 6.3.1.2). Catalysed by glutamine synthetase: A0256_16440, A0256_16450, A0256_18400.
* L-Glutamine => L-Glutamate. 2 L-Glutamate + NADP+ <=> L-Glutamine + 2-Oxoglutarate + NADPH + H+ (R00114, EC 1.4.1.13). Catalysed by glutamate synthase (NADPH) large chain: A0256_12420; glutamate synthase (NADPH) small chain: gltD (A0256_12425).
* L-Threonine <=> Glycine. L-Threonine <=> Glycine + Acetaldehyde (R00751, EC 4.1.2.48). Catalysed by threonine aldolase: A0256_18850.
* Glycine <=> L-Serine. 5,10-Methylenetetrahydrofolate + Glycine + H2O <=> Tetrahydrofolate + L-Serine (R00945, EC 2.1.2.1). Catalysed by glycine hydroxymethyltransferase: glyA (A0256_03665).
* L-Serine => Pyruvate. L-Serine <=> Pyruvate + Ammonia (R00220, EC 4.3.1.17, 4.3.1.19). Catalysed by L-serine dehydratase: A0256_03840; threonine dehydratase: A0256_10280.
* (S)-1-Pyrroline-5-carboxylate => L-Proline. L-Proline + NAD+ <=> (S)-1-Pyrroline-5-carboxylate + NADH + H+ (R01248, EC 1.5.1.2). Catalysed by pyrroline-5-carboxylate reductase: A0256_15710.
* L-Phenylalanine => L-Tyrosine. Tetrahydrobiopterin + L-Phenylalanine + Oxygen <=> Dihydrobiopterin + L-Tyrosine + H2O (R01795, EC 1.14.16.1). Catalysed by phenylalanine-4-hydroxylase: A0256_11325.
* O-Acetyl-L-serine => S-Sulfo-L-cysteine. O-Acetyl-L-serine + Thiosulfate <=> S-Sulfo-L-cysteine + Acetate (R03132, EC 2.5.1.144). Catalysed by S-sulfo-L-cysteine synthase (O-acetyl-L-serine-dependent): cysM (A0256_03860).
* L-Histidinol => L-Histidine. L-Histidinol + 2 NAD+ + H2O <=> L-Histidine + 2 NADH + 2 H+ (R01158, EC 1.1.1.23). Catalysed by histidinol dehydrogenase: A0256_12400.
* L-Leucine <=> 4-Methyl-2-oxopentanoate. L-Leucine + 2-Oxoglutarate <=> 4-Methyl-2-oxopentanoate + L-Glutamate (R01090, EC 2.6.1.42). Catalysed by branched-chain amino acid aminotransferase: A0256_08130, A0256_21595.

The pathway described above: Biosynthesis of amino acids - Mucilaginibacter sp. PAMC 26640
KEGG pathway mup01230
Class: Pathway map

This map presents a modular architecture of the biosynthesis pathways of twenty amino acids, which may be viewed as consisting of the core part and its extensions. The core part is the KEGG module for conversion of three-carbon compounds from glyceraldehyde-3P to pyruvate, together with the pathways around serine and glycine. This KEGG module is the most conserved one in the KEGG MODULE database and is found in almost all the completely sequenced genomes. The extensions are the pathways containing the reaction modules RM001, RM033, RM032, and RM002 for biosynthesis of branched-chain amino acids (left) and basic amino acids (bottom), and the pathways for biosynthesis of histidine and aromatic amino acids (top right). It is interesting to note that the so-called essential amino acids that cannot be synthesized in human and other organisms generally appear in these extensions. Furthermore, the bottom extension of basic amino acids appears to be most divergent containing multiple pathways for lysine biosynthesis and multiple gene sets for arginine biosynthesis.

## Modules complete in this genome
* Valine/isoleucine biosynthesis, pyruvate => valine / 2-oxobutanoate => isoleucine (M00019)
* Tryptophan biosynthesis, chorismate => tryptophan (M00023)
* Histidine biosynthesis, PRPP => histidine (M00026)
* Ornithine biosynthesis, glutamate => ornithine (M00028)
* Cysteine biosynthesis, homocysteine + serine => cysteine (M00338)
* Formaldehyde assimilation, ribulose monophosphate pathway (M00345)
* Citrate cycle, first carbon oxidation, oxaloacetate => 2-oxoglutarate (M00010)
* Glycolysis, core module involving three-carbon compounds (M00002)
* PRPP biosynthesis, ribose-5P => PRPP (M00005)
* Pentose phosphate pathway, non-oxidative phase, fructose-6P => ribose-5P (M00007)
* Proline biosynthesis, glutamate => proline (M00015)
* Threonine biosynthesis, aspartate => homoserine => threonine (M00018)
* Isoleucine biosynthesis, threonine => 2-oxobutanoate => isoleucine (M00570)
* Pentose phosphate pathway, archaea, fructose-6P => ribose-5P (M00580)
